PHAs Metabolism in an organism or community that the file does not name
Subsystem of SRR9220585.asm1 (Gibbons-Lab/2021_microbiome_course_data), a genome-scale metabolic model of an organism or community that the file does not name. It holds 96 reactions and 4 genes.
The model file names no subsystems; reactions are grouped by the subsystem or pathway that their identifiers have in BiGG, VMH, KEGG or MetaCyc, so a group may be only a fragment of its pathway.

1. 3 Hydroxyacyl ACPCoA Transacylase (3HAACOAT80)
   (R)-3-Hydroxyoctanoyl-[acyl-carrier protein] + CoA <=> Acyl carrier protein + (R)-Hydroxyoctanoyl-CoA  (cytosol)

2. 3 hydroxyacyl Coa dehydratase   3R  3 hydroxyoctanoyl CoA (RECOAH3)
   (R)-Hydroxyoctanoyl-CoA <=> H2O + Trans-Oct-2-enoyl-CoA  (cytosol)
   Genes: k141_2067_3

3. R hydroxy acyl CoA thioesterase  C80 (RHACOAE80)
   (R)-Hydroxyoctanoyl-CoA + H2O => 3 hydroxyoctanoic acid + CoA + H+  (cytosol)
   Genes: k141_1990_62

4. R 3 Hydroxyacid Acyl CoA Synthetase  C80 (ACSPHAC80)
   3 hydroxyoctanoic acid + ATP + CoA => (R)-Hydroxyoctanoyl-CoA + AMP + Diphosphate  (cytosol)
   Genes: k141_10_193

5. 3R  3 Hydroxyacyl CoANADP oxidoreductase (RHACOAR80), EC 1.1.1.36
   3-Oxooctanoyl-CoA + H+ + NADPH <=> (R)-Hydroxyoctanoyl-CoA + NADP+  (cytosol)
   Genes: k141_1563_3

6. R 3 Hydroxyacid Acyl CoA Synthetase  C40 (ACSPHAC40)
   ATP + (R)-3-Hydroxybutanoate + CoA => (R)-3-Hydroxybutyryl-CoA + AMP + Diphosphate  (cytosol)
   Genes: k141_10_193

7. 3 Hydroxy 4 Acetylthiobutanoyl CoA Hydrolase (HATBH)
   3 Hydroxy 4 acetylthiobutanyl CoA + H2O => 3 Hydroxy 4 acetylthiobutanoic acid + CoA + H+  (cytosol)
   Genes: k141_1990_62

8. 3R  3 Hydroxyacyl CoANADP oxidoreductase (RHACOAR100), EC 1.1.1.36
   3-Oxodecanoyl-CoA + H+ + NADPH <=> (R)-Hydroxydecanoyl-CoA + NADP+  (cytosol)
   Genes: k141_1563_3

9. 3 hydroxyacyl Coa dehydratase   3R  3 hydroxydecanoyl CoA (RECOAH4)
   (R)-Hydroxydecanoyl-CoA <=> Trans-Dec-2-enoyl-CoA + H2O  (cytosol)
   Genes: k141_2067_3

10. R hydroxy acyl CoA thioesterase  C100 (RHACOAE100)
   (R)-Hydroxydecanoyl-CoA + H2O => 3 hydroxydecanoic acid + CoA + H+  (cytosol)
   Genes: k141_1990_62

11. R 3 Hydroxyacid Acyl CoA Synthetase  C100 (ACSPHAC100)
   3 hydroxydecanoic acid + ATP + CoA => (R)-Hydroxydecanoyl-CoA + AMP + Diphosphate  (cytosol)
   Genes: k141_10_193

12. 3R  3 Hydroxyacyl CoANADP oxidoreductase (RHACOAR101)
   3 oxo 4Z decenoyl CoA + H+ + NADPH <=> 3 Hydroxy 4Z decenoyl CoA + NADP+  (cytosol)
   Genes: k141_1563_3

13. 3 hydroxyacyl Coa dehydratase   R  3 hydroxy  4Z  decenyl CoA (RECOAH26)
   3 Hydroxy 4Z decenoyl CoA <=> 2 trans 4 cis decadienoyl CoA + H2O  (cytosol)
   Genes: k141_2067_3

14. R hydroxy phenyl acyl CoA thioesterase  C101 (RHACOAEP101)
   3 Hydroxy 4Z decenoyl CoA + H2O => 3 Hydroxy 4Z decenic acid + CoA + H+  (cytosol)
   Genes: k141_1990_62

15. R 3 Hydroxyacid Acyl CoA Synthetase  C101 (ACSPHAC101)
   3 Hydroxy 4Z decenic acid + ATP + CoA => 3 Hydroxy 4Z decenoyl CoA + AMP + Diphosphate  (cytosol)
   Genes: k141_10_193

16. R  Hydroxyacyl CoANADP oxidoreductase (RHACOAR120)
   3-Oxododecanoyl-CoA + H+ + NADPH <=> (R)-3-Hydroxydodecanoyl-CoA + NADP+  (cytosol)
   Genes: k141_1563_3

17. 3 hydroxyacyl Coa dehydratase   3R  3 hydroxydodecanoyl CoA (RECOAH5)
   (R)-3-Hydroxydodecanoyl-CoA <=> Trans-Dodec-2-enoyl-CoA + H2O  (cytosol)
   Genes: k141_2067_3

18. R hydroxy acyl CoA thioesterase  C120 (RHACOAE120)
   (R)-3-Hydroxydodecanoyl-CoA + H2O => 3 Hydroxydodecanoic acid + CoA + H+  (cytosol)
   Genes: k141_1990_62

19. R 3 Hydroxyacid Acyl CoA Synthetase  C120 (ACSPHAC120)
   3 Hydroxydodecanoic acid + ATP + CoA => (R)-3-Hydroxydodecanoyl-CoA + AMP + Diphosphate  (cytosol)
   Genes: k141_10_193

20. R  Hydroxyacyl CoANADP oxidoreductase (RHACOAR121d5)
   3 oxo 5Z dodedecenyl CoA + H+ + NADPH <=> (R)-Hydroxydodecanoyl-5-en-CoA + NADP+  (cytosol)
   Genes: k141_1563_3

21. 3 hydroxyacyl Coa dehydratase   3R  3 hydroxy  5Z  dodedecenyl CoA (RECOAH22)
   (R)-Hydroxydodecanoyl-5-en-CoA <=> Trans cis dodedeca 2 5 dienoyl CoA + H2O  (cytosol)
   Genes: k141_2067_3

22. R hydroxy acyl CoA thioesterase  C121 (RHACOAE121)
   (R)-Hydroxydodecanoyl-5-en-CoA + H2O => 3 Hydroxydodecanoic 5 en acid + CoA + H+  (cytosol)
   Genes: k141_1990_62

23. R 3 Hydroxyacid Acyl CoA Synthetase  C121 (ACSPHAC121)
   3 Hydroxydodecanoic 5 en acid + ATP + CoA => (R)-Hydroxydodecanoyl-5-en-CoA + AMP + Diphosphate  (cytosol)
   Genes: k141_10_193

24. R  Hydroxyacyl CoANADP oxidoreductase (RHACOAR121d6)
   3 oxo 6Z dodedecenyl CoA + H+ + NADPH <=> 3 hydroxy 6Z dodedecenyl CoA + NADP+  (cytosol)
   Genes: k141_1563_3

25. 3 hydroxyacyl Coa dehydratase   R  3 hydroxy  6Z  dodedecenyl CoA (RECOAH25)
   3 hydroxy 6Z dodedecenyl CoA <=> Trans cis dodedec 2 6 dienoyl CoA + H2O  (cytosol)
   Genes: k141_2067_3

26. R hydroxy acyl CoA thioesterase  C121d6 (RHACOAE121d6)
   3 hydroxy 6Z dodedecenyl CoA + H2O => 3 Hydroxydodecanoic 6 en acid + CoA + H+  (cytosol)
   Genes: k141_1990_62

27. R 3 Hydroxyacid Acyl CoA Synthetase  C121d6 (ACSPHAC121d6)
   3 Hydroxydodecanoic 6 en acid + ATP + CoA => 3 hydroxy 6Z dodedecenyl CoA + AMP + Diphosphate  (cytosol)
   Genes: k141_10_193

28. 3R  3 Hydroxyacyl CoANADP oxidoreductase (RHACOAR140), EC 1.1.1.36
   3-Oxotetradecanoyl-CoA + H+ + NADPH <=> (R)-3-hydroxytetradecanoyl-coa + NADP+  (cytosol)
   Genes: k141_1563_3

29. 3 hydroxyacyl Coa dehydratase   3R  3 hydroxytetradecanoyl CoA (RECOAH6)
   (R)-3-hydroxytetradecanoyl-coa <=> H2O + Trans-Tetradec-2-enoyl-CoA  (cytosol)
   Genes: k141_2067_3

30. R hydroxy acyl CoA thioesterase  C140 (RHACOAE140)
   (R)-3-hydroxytetradecanoyl-coa + H2O => 3 Hydroxytetradecanoic acid + CoA + H+  (cytosol)
   Genes: k141_1990_62

31. R 3 Hydroxyacid Acyl CoA Synthetase  C140 (ACSPHAC140)
   3 Hydroxytetradecanoic acid + ATP + CoA => (R)-3-hydroxytetradecanoyl-coa + AMP + Diphosphate  (cytosol)
   Genes: k141_10_193

32. R  Hydroxyacyl CoANADP oxidoreductase (RHACOAR141d5)
   3 oxo 5Z tetradecenyl CoA + H+ + NADPH <=> 3 hydroxy 5Z tetradecenyl CoA + NADP+  (cytosol)
   Genes: k141_1563_3

33. 3 hydroxyacyl Coa dehydratase   3R  3 hydroxy  5Z  tetradecenyl CoA (RECOAH23)
   3 hydroxy 5Z tetradecenyl CoA <=> H2O + Trans cis tetradeca 2 5 dienoyl CoA  (cytosol)
   Genes: k141_2067_3

34. R hydroxy acyl CoA thioesterase  C141 (RHACOAE141d5)
   3 hydroxy 5Z tetradecenyl CoA + H2O => 3 hydroxy 5Z tetradecenic acid + CoA + H+  (cytosol)
   Genes: k141_1990_62

35. R 3 Hydroxyacid Acyl CoA Synthetase  C141 (ACSPHAC141d5)
   3 hydroxy 5Z tetradecenic acid + ATP + CoA => 3 hydroxy 5Z tetradecenyl CoA + AMP + Diphosphate  (cytosol)
   Genes: k141_10_193

36. R  Hydroxyacyl CoANADP oxidoreductase (RHACOAR141d7)
   3 oxo 7Z tetradecenyl CoA + H+ + NADPH <=> (R)-3-hydroxy-cis-myristol-7-eoyl-CoA + NADP+  (cytosol)
   Genes: k141_1563_3

37. 3 hydroxyacyl Coa dehydratase   3R  3 hydroxy  7Z  tetradecenyl CoA (RECOAH21)
   (R)-3-hydroxy-cis-myristol-7-eoyl-CoA <=> H2O + Trans cis tetradeca 2 7 dienoyl CoA  (cytosol)
   Genes: k141_2067_3

38. R hydroxy acyl CoA thioesterase  C141 (RHACOAE141)
   (R)-3-hydroxy-cis-myristol-7-eoyl-CoA + H2O => 3 hydroxy cis myristol 7 en + CoA + H+  (cytosol)
   Genes: k141_1990_62

39. R 3 Hydroxyacid Acyl CoA Synthetase  C141 (ACSPHAC141)
   3 hydroxy cis myristol 7 en + ATP + CoA => (R)-3-hydroxy-cis-myristol-7-eoyl-CoA + AMP + Diphosphate  (cytosol)
   Genes: k141_10_193

40. R  Hydroxyacyl CoANADP oxidoreductase (RHACOAR142)
   3 oxo 5Z 8Z tetradec dienyl CoA + H+ + NADPH <=> 3 hydroxy 5Z 8Z tetradecedienyl CoA + NADP+  (cytosol)
   Genes: k141_1563_3

41. 3 hydroxyacyl Coa dehydratase   3R  3 hydroxy 5Z 8Z  tetradecedienyl CoA (RECOAH24)
   3 hydroxy 5Z 8Z tetradecedienyl CoA <=> H2O + Trans cis cis tetradec 2 5 8 trienoyl CoA  (cytosol)
   Genes: k141_2067_3

42. R hydroxy acyl CoA thioesterase  C142 (RHACOAE142)
   3 hydroxy 5Z 8Z tetradecedienyl CoA + H2O => 3 hydroxy 5Z 8Z tetradecedienic acid + CoA + H+  (cytosol)
   Genes: k141_1990_62

43. R 3 Hydroxyacid Acyl CoA Synthetase  C142 (ACSPHAC142)
   3 hydroxy 5Z 8Z tetradecedienic acid + ATP + CoA => 3 hydroxy 5Z 8Z tetradecedienyl CoA + AMP + Diphosphate  (cytosol)
   Genes: k141_10_193

44. 3R  3 Hydroxyacyl CoANADP oxidoreductase (RHACOAR60), EC 1.1.1.36
   3-Oxohexanoyl-CoA + H+ + NADPH <=> (R)-Hydroxyhexanoyl-CoA + NADP+  (cytosol)
   Genes: k141_1563_3

45. 3 hydroxyacyl Coa dehydratase   3R  3 hydroxyhexanoyl CoA (RECOAH2)
   (R)-Hydroxyhexanoyl-CoA <=> H2O + Trans-Hex-2-enoyl-CoA  (cytosol)
   Genes: k141_2067_3

46. R hydroxy acyl CoA thioesterase  C60 (RHACOAE60)
   (R)-Hydroxyhexanoyl-CoA + H2O => 3 hydroxyhexanoic acid + CoA + H+  (cytosol)
   Genes: k141_1990_62

47. R 3 Hydroxyacid Acyl CoA Synthetase  C60 (ACSPHAC60)
   3 hydroxyhexanoic acid + ATP + CoA => (R)-Hydroxyhexanoyl-CoA + AMP + Diphosphate  (cytosol)
   Genes: k141_10_193

48. 3R  3 Hydroxyacyl CoANADP oxidoreductase (RHACOAR70)
   3 oxoheptanoyl CoA + H+ + NADPH <=> 3 Hydroxyheptanoyl CoA + NADP+  (cytosol)
   Genes: k141_1563_3

49. 3 hydroxyacyl Coa dehydratase   3R  3 hydroxyheptanoyl CoA (RECOAH9)
   3 Hydroxyheptanoyl CoA <=> H2O + Hep 2 enoyl CoA  (cytosol)
   Genes: k141_2067_3

50. R hydroxy acyl CoA thioesterase  C70 (RHACOAE70)
   3 Hydroxyheptanoyl CoA + H2O => 3 hydroxyheptanoic acid + CoA + H+  (cytosol)
   Genes: k141_1990_62

51. R 3 Hydroxyacid Acyl CoA Synthetase  C70 (ACSPHAC70)
   3 hydroxyheptanoic acid + ATP + CoA => 3 Hydroxyheptanoyl CoA + AMP + Diphosphate  (cytosol)
   Genes: k141_10_193

52. 3R  3 Hydroxyacyl CoANADP oxidoreductase (RHACOAR90)
   3 Oxononanoyl CoA + H+ + NADPH <=> 3 Hydroxynonanoyl CoA + NADP+  (cytosol)
   Genes: k141_1563_3

53. 3 hydroxyacyl Coa dehydratase   3R  3 hydroxynonanoyl CoA (RECOAH10)
   3 Hydroxynonanoyl CoA <=> H2O + Nona 2 enoyl CoA  (cytosol)
   Genes: k141_2067_3

54. R hydroxy acyl CoA thioesterase  C90 (RHACOAE90)
   3 Hydroxynonanoyl CoA + H2O => 3 hydroxynonanoic acid + CoA + H+  (cytosol)
   Genes: k141_1990_62

55. R 3 Hydroxyacid Acyl CoA Synthetase  C90 (ACSPHAC90)
   3 hydroxynonanoic acid + ATP + CoA => 3 Hydroxynonanoyl CoA + AMP + Diphosphate  (cytosol)
   Genes: k141_10_193

56. R  Hydroxyacyl CoANADP oxidoreductase (RHACOARP100)
   3 Oxophenyldecanoyl CoA + H+ + NADPH <=> 3 Hydroxyphenyldecanoyl CoA + NADP+  (cytosol)
   Genes: k141_1563_3

57. 3 hydroxyacyl Coa dehydratase   3R  3 hydroxyphenyldecanoyl CoA (RECOAH11)
   3 Hydroxyphenyldecanoyl CoA <=> H2O + Phenyl deca 2 enoyl CoA  (cytosol)
   Genes: k141_2067_3

58. R hydroxy phenyl acyl CoA thioesterase  Phenyl C100 (RHACOAEP100)
   3 Hydroxyphenyldecanoyl CoA + H2O => 3 Hydroxy 10 phenyldecanoic acid + CoA + H+  (cytosol)
   Genes: k141_1990_62

59. R 3 Hydroxyacid Acyl CoA Synthetase  Phenyl C100 (ACSPHACP100)
   3 Hydroxy 10 phenyldecanoic acid + ATP + CoA => 3 Hydroxyphenyldecanoyl CoA + AMP + Diphosphate  (cytosol)
   Genes: k141_10_193

60. R  Hydroxyacyl CoANADP oxidoreductase (RHACOARP40)
   3 Oxophenylbutanoyl CoA + H+ + NADPH <=> 3 Hydroxyphenylbutanoyl CoA + NADP+  (cytosol)
   Genes: k141_1563_3

61. 3 hydroxyacyl Coa dehydratase   3R  3 hydroxyphenylbutanoyl CoA (RECOAH17)
   3 Hydroxyphenylbutanoyl CoA <=> H2O + 4 Phenyl but 2 enoyl CoA  (cytosol)
   Genes: k141_2067_3

62. R hydroxy phenyl acyl CoA thioesterase  Phenyl C40 (RHACOAEP40)
   3 Hydroxyphenylbutanoyl CoA + H2O => 3 Hydroxyphenylbutanoic acid + CoA + H+  (cytosol)
   Genes: k141_1990_62

63. R 3 Hydroxyacid Acyl CoA Synthetase  Phenyl C40 (ACSPHACP40)
   3 Hydroxyphenylbutanoic acid + ATP + CoA => 3 Hydroxyphenylbutanoyl CoA + AMP + Diphosphate  (cytosol)
   Genes: k141_10_193

64. R  Hydroxyacyl CoANADP oxidoreductase (RHACOARP50)
   3 Oxophenylpentanoyl CoA + H+ + NADPH <=> 3 Hydroxyphenylpentanoyl CoA + NADP+  (cytosol)
   Genes: k141_1563_3

65. 3 hydroxyacyl Coa dehydratase   3R  3 hydroxyphenylpentanoyl CoA (RECOAH16)
   3 Hydroxyphenylpentanoyl CoA <=> H2O + Phenyl pent 2 enoyl CoA  (cytosol)
   Genes: k141_2067_3

66. R hydroxy phenyl acyl CoA thioesterase  Phenyl C50 (RHACOAEP50)
   3 Hydroxyphenylpentanoyl CoA + H2O => 3 Hydroxy 5 phenylpentanoic acic + CoA + H+  (cytosol)
   Genes: k141_1990_62

67. R 3 Hydroxyacid Acyl CoA Synthetase  Phenyl C50 (ACSPHACP50)
   3 Hydroxy 5 phenylpentanoic acic + ATP + CoA => 3 Hydroxyphenylpentanoyl CoA + AMP + Diphosphate  (cytosol)
   Genes: k141_10_193

68. R  Hydroxyacyl CoANADP oxidoreductase (RHACOARP60)
   3 Oxophenylhexanoyl CoA + H+ + NADPH <=> 3 Hydroxyphenylhexanoyl CoA + NADP+  (cytosol)
   Genes: k141_1563_3

69. 3 hydroxyacyl Coa dehydratase   3R  3 hydroxyphenylhexanoyl CoA (RECOAH15)
   3 Hydroxyphenylhexanoyl CoA <=> H2O + Phenyl hexa 2 enoyl CoA  (cytosol)
   Genes: k141_2067_3

70. R hydroxy phenyl acyl CoA thioesterase  Phenyl C60 (RHACOAEP60)
   3 Hydroxyphenylhexanoyl CoA + H2O => 3 Hydroxy 6 phenylhexanoic acid + CoA + H+  (cytosol)
   Genes: k141_1990_62

71. R 3 Hydroxyacid Acyl CoA Synthetase  Phenyl C60 (ACSPHACP60)
   3 Hydroxy 6 phenylhexanoic acid + ATP + CoA => 3 Hydroxyphenylhexanoyl CoA + AMP + Diphosphate  (cytosol)
   Genes: k141_10_193

72. R  Hydroxyacyl CoANADP oxidoreductase (RHACOARP70)
   3 Oxophenylheptanoyl CoA + H+ + NADPH <=> 3 Hydroxyphenylheptanoyl CoA + NADP+  (cytosol)
   Genes: k141_1563_3

73. 3 hydroxyacyl Coa dehydratase   3R  3 hydroxyphenylheptanoyl CoA (RECOAH14)
   3 Hydroxyphenylheptanoyl CoA <=> H2O + Phenyl hepta 2 enoyl CoA  (cytosol)
   Genes: k141_2067_3

74. R hydroxy phenyl acyl CoA thioesterase  Phenyl C70 (RHACOAEP70)
   3 Hydroxyphenylheptanoyl CoA + H2O => 3 Hydroxy 7 phenylheptanoic acid + CoA + H+  (cytosol)
   Genes: k141_1990_62

75. R 3 Hydroxyacid Acyl CoA Synthetase  Phenyl C70 (ACSPHACP70)
   3 Hydroxy 7 phenylheptanoic acid + ATP + CoA => 3 Hydroxyphenylheptanoyl CoA + AMP + Diphosphate  (cytosol)
   Genes: k141_10_193

76. R  Hydroxyacyl CoANADP oxidoreductase (RHACOARP80)
   3 Oxophenyloctanoyl CoA + H+ + NADPH <=> 3 Hydroxyphenyloctanoyl CoA + NADP+  (cytosol)
   Genes: k141_1563_3

77. 3 hydroxyacyl Coa dehydratase   3R  3 hydroxyphenyloctanoyl CoA (RECOAH13)
   3 Hydroxyphenyloctanoyl CoA <=> H2O + Phenyl octa 2 enoyl CoA  (cytosol)
   Genes: k141_2067_3

78. R hydroxy phenyl acyl CoA thioesterase  Phenyl C80 (RHACOAEP80)
   3 Hydroxyphenyloctanoyl CoA + H2O => 3 Hydroxy 8 phenyloctanoic acid + CoA + H+  (cytosol)
   Genes: k141_1990_62

79. R 3 Hydroxyacid Acyl CoA Synthetase  Phenyl C80 (ACSPHACP80)
   3 Hydroxy 8 phenyloctanoic acid + ATP + CoA => 3 Hydroxyphenyloctanoyl CoA + AMP + Diphosphate  (cytosol)
   Genes: k141_10_193

80. R  Hydroxyacyl CoANADP oxidoreductase (RHACOARP90)
   3 Oxophenylnonanoyl CoA + H+ + NADPH <=> 3 Hydroxyphenylnonanoyl CoA + NADP+  (cytosol)
   Genes: k141_1563_3

81. 3 hydroxyacyl Coa dehydratase   3R  3 hydroxyphenylnonanoyl CoA (RECOAH12)
   3 Hydroxyphenylnonanoyl CoA <=> H2O + Phenyl nona 2 enoyl CoA  (cytosol)
   Genes: k141_2067_3

82. R hydroxy phenyl acyl CoA thioesterase  Phenyl C90 (RHACOAEP90)
   3 Hydroxyphenylnonanoyl CoA + H2O => 3 Hydroxy 9 phenylnonanoic acid + CoA + H+  (cytosol)
   Genes: k141_1990_62

83. R 3 Hydroxyacid Acyl CoA Synthetase  Phenyl C90 (ACSPHACP90)
   3 Hydroxy 9 phenylnonanoic acid + ATP + CoA => 3 Hydroxyphenylnonanoyl CoA + AMP + Diphosphate  (cytosol)
   Genes: k141_10_193

84. R  Hydroxyacyl CoANADP oxidoreductase (RHACOART60)
   3 Oxo 6 acetylthiohexanoyl CoA + H+ + NADPH <=> 3 Hydroxy 6 acetylthiohexanoyl CoA + NADP+  (cytosol)
   Genes: k141_1563_3

85. 3 hydroxyacyl Coa dehydratase   3R  3 hydroxy 6 acetylthiohexanoyl CoA (RECOAH19)
   3 Hydroxy 6 acetylthiohexanoyl CoA <=> 6 acetylthiohex 2 enoyl CoA + H2O  (cytosol)
   Genes: k141_2067_3

86. R hydroxy acetylthio acyl CoA thioesterase  Acetylthio C60 (RHACOAET60)
   3 Hydroxy 6 acetylthiohexanoyl CoA + H2O => 3 Hydroxy 6acetylthiohexanoic acid + CoA + H+  (cytosol)
   Genes: k141_1990_62

87. R 3 Hydroxyacid Acyl CoA Synthetase  Acetylthio C60 (ACSPHACT60)
   3 Hydroxy 6acetylthiohexanoic acid + ATP + CoA => 3 Hydroxy 6 acetylthiohexanoyl CoA + AMP + Diphosphate  (cytosol)
   Genes: k141_10_193

88. R 3 Hydroxyacid Acyl CoA Synthetase  C160 (ACSPHAC160)
   3 Hydroxyhexadecanoic acid + ATP + CoA => 3 Hydroxyhexadecanoyl CoA + AMP + Diphosphate  (cytosol)
   Genes: k141_10_193

89. 3 hydroxyacyl Coa dehydratase   3R  3 hydroxyhexadecanoyl CoA (RECOAH7)
   3 Hydroxyhexadecanoyl CoA <=> H2O + Trans-Hexadec-2-enoyl-CoA  (cytosol)
   Genes: k141_2067_3

90. R hydroxy acyl CoA thioesterase  C160 (RHACOAE160)
   3 Hydroxyhexadecanoyl CoA + H2O => 3 Hydroxyhexadecanoic acid + CoA + H+  (cytosol)
   Genes: k141_1990_62

91. R 3 Hydroxyacid Acyl CoA Synthetase  C50 (ACSPHAC50)
   3 Hydroxypentanoic acid + ATP + CoA => 3 Hydroxpypentoyl CoA + AMP + Diphosphate  (cytosol)
   Genes: k141_10_193

92. 3 hydroxyacyl Coa dehydratase   3R  3 hydroxypentanoyl CoA (RECOAH8)
   3 Hydroxpypentoyl CoA <=> H2O + Pent-2-enoyl-CoA  (cytosol)
   Genes: k141_2067_3

93. R hydroxy acyl CoA thioesterase  C50 (RHACOAE50)
   3 Hydroxpypentoyl CoA + H2O => 3 Hydroxypentanoic acid + CoA + H+  (cytosol)
   Genes: k141_1990_62

94. R 3 Hydroxyacid Acyl CoA Synthetase  Acetylthio C40 (ACSPHACT40)
   3 Hydroxy 4 acetylthiobutanoic acid + ATP + CoA => 3 Hydroxy 4 acetylthiobutanyl CoA + AMP + Diphosphate  (cytosol)
   Genes: k141_10_193

95. 3 hydroxyacyl Coa dehydratase   3R  3 hydroxy 4 acetylthiobutanoyl CoA (RECOAH20)
   3 Hydroxy 4 acetylthiobutanyl CoA <=> 4 acetylthiobut 2 enoyl CoA + H2O  (cytosol)
   Genes: k141_2067_3

96. R hydroxy acetylthio acyl CoA thioesterase  Acetylthio C40 (RHACOAET40)
   3 Hydroxy 4 acetylthiobutanyl CoA + H2O => 3 Hydroxy 4 acetylthiobutanoic acid + CoA + H+  (cytosol)
   Genes: k141_1990_62